A KEGG organism pathway
Organism: Cyanobacterium sp. IPPAS B-1200 (Prokaryotes > Bacteria > Cyanobacteriota > Cyanobacterium)
Genes are placed on KEGG's reference pathway by orthology. The organism may not use every step.
Only part of this genome's gene assignments is listed here.

[Reactions]
- Plastoquinol + Oxidized plastocyanin => Plastoquinone + Reduced plastocyanin. Plastoquinol + 2 Oxidized plastocyanin + 2 H+ <=> Plastoquinone + 2 Reduced plastocyanin + 4 H+ (R03817, EC 7.1.1.6). Catalysed by cytochrome b6-f complex iron-sulfur subunit: petC (A5482_007025).
- Plastoquinone + H2O => Plastoquinol + Oxygen. 2 H2O + 2 Plastoquinone + 4 hn <=> Oxygen + 2 Plastoquinol (R09503, EC 1.10.3.9). Catalysed by photosystem II P680 reaction center D1 protein: psbA (A5482_002450), psbA (A5482_002965), psbA (A5482_005445); photosystem II P680 reaction center D2 protein: psbD (A5482_003625), psbD (A5482_012405).
- Reduced plastocyanin + Oxidized ferredoxin => Oxidized plastocyanin + Reduced ferredoxin. Reduced plastocyanin + Oxidized ferredoxin + hn <=> Oxidized plastocyanin + Reduced ferredoxin (R09542, EC 1.97.1.12). Catalysed by photosystem I P700 chlorophyll a apoprotein A1: psaA (A5482_013000); photosystem I P700 chlorophyll a apoprotein A2: psaB (A5482_013005); photosystem I iron-sulfur center: psaC (A5482_005375).

[Other genes on the map]
- atpB (A5482_004410): F-type H+-transporting ATPase subunit a [K02108]
- A5482_004400: F0F1 ATP synthase subunit B' [K02109]
- atpE (A5482_004405): F-type H+-transporting ATPase subunit c [K02110]
- atpA (A5482_004385): F-type H+/Na+-transporting ATPase subunit alpha [K02111; EC 7.1.2.2, 7.2.2.1]
- atpD (A5482_002865): F-type H+/Na+-transporting ATPase subunit beta [K02112; EC 7.1.2.2, 7.2.2.1]
- atpH (A5482_004390): F-type H+-transporting ATPase subunit delta [K02113]
- atpC (A5482_002860): F-type H+-transporting ATPase subunit epsilon [K02114]
- petA (A5482_007020): apocytochrome f [K02634]
- petB (A5482_011270): cytochrome b6 [K02635]
- petD (A5482_011275): cytochrome b6-f complex subunit 4 [K02637]
- petE (A5482_013990): plastocyanin [K02638]
- petG (A5482_004830): cytochrome b6-f complex subunit 5 [K02640]
- petH (A5482_004770): ferredoxin--NADP+ reductase [K02641; EC 1.18.1.2]
- psaJ (A5482_005520): photosystem I subunit IX [K02697]
- psaK (A5482_005545): photosystem I subunit X [K02698]
- psaK (A5482_005830): photosystem I subunit X [K02698]
- psbB (A5482_014295): photosystem II CP47 chlorophyll apoprotein [K02704]
- psbC (A5482_012410): photosystem II CP43 chlorophyll apoprotein [K02705]
- psbE (A5482_010050): photosystem II cytochrome b559 subunit alpha [K02707]
- psbF (A5482_010055): photosystem II cytochrome b559 subunit beta [K02708]
- psbH (A5482_011940): photosystem II PsbH protein [K02709]
- psbP (A5482_011880): photosystem II oxygen-evolving enhancer protein 2 [K02717]
- psbU (A5482_000445): photosystem II PsbU protein [K02719]
- psbV (A5482_004085): photosystem II cytochrome c550 [K02720]
- psbX (A5482_005425): photosystem II PsbX protein [K02722]
- psbZ (A5482_013375): photosystem II PsbZ protein [K02724]
- petN (A5482_009325): cytochrome b6-f complex subunit 8 [K03689]
- psb27 (A5482_010570): photosystem II Psb27 protein [K08902]
- psb28 (A5482_001730): photosystem II 13kDa protein [K08903]

The pathway described above: Photosynthesis - Cyanobacterium sp. IPPAS B-1200
KEGG pathway cyr00195
Class: Metabolism > Energy metabolism

[Modules complete in this genome]
- F-type ATPase, prokaryotes and chloroplasts (M00157)
- Photosystem II (M00161)
